quinate degradation I in an organism or community that the file does not name
Subsystem of GCA_002925905.1 (dienerlab/2026_strain_course), a genome-scale metabolic model of an organism or community that the file does not name. It holds 5 reactions and 5 genes.

1. Quinate:pyrroloquinoline-quinone 3-oxidoreductase (rxn01364_c0), EC 1.1.5.8
   Quinate + Pyrroloquinoline-quinone → 5-Dehydroquinate + PQQH2  (cytosol)
   Genes: PRDB01000001_1_1096 or PRDB01000006_1_5 or PRDB01000007_1_39

2. 3-Dehydroquinate hydro-lyase (rxn02213_c0), EC 4.2.1.10
   5-Dehydroquinate → H2O + 3-Dehydroshikimate  (cytosol)
   Genes: PRDB01000001_1_1033

3. 3-Dehydroshikimate hydro-lyase (rxn01188_c0), EC 4.2.1.118
   3-Dehydroshikimate → H2O + Protocatechuate  (cytosol)
   Genes: PRDB01000002_1_164

4. Shikimate:pyrroloquinoline-quinone 3-oxidoreductase (rxn01742_c0), EC 1.1.5.8
   Pyrroloquinoline-quinone + Shikimate → 3-Dehydroshikimate + PQQH2  (cytosol)
   Genes: PRDB01000001_1_1096 or PRDB01000006_1_5 or PRDB01000007_1_39

5. quinate:quinone 3-oxidoreductase (rxn16165_c0), EC 1.1.5.8
   Quinate + C15602 → 5-Dehydroquinate + Reduced quinone  (cytosol)
   Genes: PRDB01000001_1_1096 or PRDB01000006_1_5 or PRDB01000007_1_39